One subsystem of Clostridium difficile 630 (csbl/Jenior_CdifficileGENRE_2021), a genome-scale metabolic model of Clostridioides difficile 630: 4 reactions and 4 genes.
The model file names no subsystems; reactions are grouped by the subsystem or pathway that their identifiers have in BiGG, VMH, KEGG or MetaCyc, so a group may be only a fragment of its pathway.

reaction | equation | compartment | EC | gene rule | PMID
rxn04779 | H2O + H+ + Cyromazine <-> NH3 + N-Cyclopropylammeline | cytosol | 3.5.4.- | 272563_._8_._peg_._1994 or 272563_._8_._peg_._3642 | -
rxn04780 | H2O + H+ + N-Cyclopropylammeline <-> NH3 + N-Cyclopropylammelide | cytosol | 3.5.4.- | 272563_._8_._peg_._1994 or 272563_._8_._peg_._3642 | -
rxn04781 | H2O + H+ + N-Cyclopropylammelide <-> Cyanuric acid + Cyclopropylamine | cytosol | 3.5.4.- | 272563_._8_._peg_._1994 or 272563_._8_._peg_._3642 | -
biuret amidohydrolase | H2O + Biuret <-> NH3 + Allophanate | cytosol | 3.5.1.84 | 272563_._8_._peg_._1842 or 272563_._8_._peg_._2709 | -

Subsystem: Atrazine degradation